AGORA2 Streptococcus pneumoniae GA49138: Exchange/demand reaction
Organism: Streptococcus pneumoniae GA49138
153 reactions and 108 genes.

1. Demand for ATP, Cytosolic
   ATP + H2O → ADP + H+ + phosphate  (cytosol)

2. DNA replication
   → DNA replication  (cytosol)
   Genes: SPAR110_RS07160 and SPAR110_RS08005 and SPAR110_RS08150 and SPAR110_RS08890 and SPAR110_RS11010 and unknown gene and SPAR110_RS10175 and SPAR110_RS08965 and SPAR110_RS07500 and SPAR110_RS06900 and SPAR110_RS08245 and SPAR110_RS08755 and SPAR110_RS11720 and SPAR110_RS07310 and SPAR110_RS07095 and SPAR110_RS13915 and SPAR110_RS07085 and SPAR110_RS13910 and SPAR110_RS11140 and SPAR110_RS08025 and SPAR110_RS06685 and unknown gene and SPAR110_RS11715

3. Protein biosynthesis
   → Protein biosynthesis  (cytosol)
   Genes: SPAR110_RS04265 and SPAR110_RS13770 and SPAR110_RS05870 and SPAR110_RS07605 and SPAR110_RS06440 and unknown gene and SPAR110_RS13175 and SPAR110_RS07610 and SPAR110_RS05825 and (SPAR110_RS12710 or SPAR110_RS13360 or SPAR110_RS07670) and SPAR110_RS09595 and SPAR110_RS07015 and SPAR110_RS04255 and SPAR110_RS13840 and SPAR110_RS09450 and SPAR110_RS04400 and SPAR110_RS06805 and SPAR110_RS13075 and SPAR110_RS03540 and SPAR110_RS04475 and SPAR110_RS04290 and SPAR110_RS05235 and SPAR110_RS04240 and SPAR110_RS10180 and SPAR110_RS04470 and SPAR110_RS05230 and SPAR110_RS11135 and SPAR110_RS13245 and SPAR110_RS05880 and SPAR110_RS04215 and SPAR110_RS09305 and SPAR110_RS06730 and SPAR110_RS10185 and SPAR110_RS04230 and SPAR110_RS05930 and SPAR110_RS09875 and SPAR110_RS06100 and SPAR110_RS04200 and SPAR110_RS04285 and SPAR110_RS04175 and SPAR110_RS04165 and SPAR110_RS13715 and SPAR110_RS13290 and SPAR110_RS04210 and SPAR110_RS08065 and SPAR110_RS04590 and SPAR110_RS04295 and SPAR110_RS09310 and SPAR110_RS05250 and SPAR110_RS04225 and SPAR110_RS12540 and SPAR110_RS05225 and SPAR110_RS04195 and SPAR110_RS04305 and SPAR110_RS04170 and SPAR110_RS04260 and SPAR110_RS09870 and unknown gene and SPAR110_RS04245 and SPAR110_RS05115 and SPAR110_RS10765 and SPAR110_RS10590 and SPAR110_RS04595 and SPAR110_RS04185 and SPAR110_RS13355 and SPAR110_RS04190 and SPAR110_RS09140 and SPAR110_RS09110 and SPAR110_RS04235 and SPAR110_RS04180 and SPAR110_RS13960 and SPAR110_RS04220 and SPAR110_RS10170 and SPAR110_RS10615 and SPAR110_RS04205 and SPAR110_RS04250 and SPAR110_RS08055

4. RNA transcription
   → RNA transcription  (cytosol)
   Genes: SPAR110_RS06755 and SPAR110_RS10265 and SPAR110_RS08895 and unknown gene and SPAR110_RS08795 and SPAR110_RS08240 and unknown gene and SPAR110_RS05745 and SPAR110_RS04300 and SPAR110_RS08790 and unknown gene and SPAR110_RS12865 and SPAR110_RS12395

Boundary reactions, cytosol, leaves the system: 5-deoxyribose; 5-Methylthio-D-ribose; Hydroquinone; Sodium; Ubiquinol-8; teichuronic acid (GlcA + GalNac, 45 repeating unit).

Boundary reactions, cytosol, both ways: 4,5-dihydroxy-2,3-pentanedione; Produced biomass; Peptidoglycan polymer (n-1 subunits).

Boundary reactions, extracellular space, both ways: meso-2,6-Diaminoheptanedioate; 4-Aminobenzoate; 4-Amino-5-hydroxymethyl-2-methylpyrimidine; Tyr-194 of apo-glycogenin protein (primer for glycogen synthesis); Acetate; Acetaldehyde; N-acetyl-D-glucosamine; N-acetylneuraminate; Adenine; Adenosylcobalamin; L-alanine; L-alanyl-L-aspartate; L-alanyl-L-glutamine; L-alanyl-L-glutamate; L-alanylglycine; L-alanyl-L-histidine; L-alanyl-L-leucine; L-alanyl-L-threonine; L-arabinose; Arbutin; L-arginine; L-asparagine; L-aspartate; Biotin; calcium(2+); Cadmium; cellobiose; L-cysteinylglycine; Chloride; Carbon dioxide; Co2+; Cu2+; L-cysteine; Gemcitabine; 2,2-Difluorodeoxyuridine; Ethanol; formaldehyde; Fe2+; Fe3+; Folate; Formate; D-Fructose; Fumarate; D-Galactose; galactitol; D-Glucosamine; glycolaldehyde; D-glucose; D-glucuronate; L-glutamine; L-glutamate; Glycine; Glycyl-L-asparagine; Glycyl-L-aspartate; glycine betaine; Glycerol; Gly-Cys; Glycyl-L-glutamine; Glycyl-L-glutamate; glycogen, structure 2 (glycogenin-1,6-{7[1,4-Glc], 4[1,4-Glc]}); glycogen, structure 4 (glycogenin-1,6-{2[1,4-Glc], [1,4-Glc]}); glycogen, structure 5 (glycogenin-2[1,4-Glc]); Glycylleucine; Glycyl-L-methionine; Glycylphenylalanine; Glycylproline; Glycyl-L-tyrosine; proton; Water; Hydrogen sulfide; hyaluronan; hyaluronan degradation product 1; hyaluronan biosynthesis, precursor 1; Hg2+; L-histidine; Hypoxanthine; L-isoleucine; Chicory inulin; potassium; Kestose (2 fru, 1 glc inulin-type fructo-oligosaccharide); Kestopentaose (4 fru, 1 glc inulin-type fructo-oligosaccharide); Kestotetraose (3 fru, 1 glc inulin-type fructo-oligosaccharide); L-lactate; Lactulose; Lactose; L-leucine; L-lysine; Maltose; Maltohexaose; maltotriose; D-Mannose; mannotriose (beta-1,4); D-Methionine; L-methionine; L-methionyl-L-alanine; L-methionine-R-sulfoxide; L-Methionine Sulfoxide; magnesium; Mn2+; D-Mannitol; Menaquinone 7; Sodium; Nicotinate; Nicotinamide; Ammonium; NMN; Nitrate; O2; Ornithine; Lead; L-phenylalanine; Protoheme; hydrogenphosphate; (R)-Pantothenate; L-proline; Putrescine; Pyridoxine; Ubiquinone-8; Raffinose; Riboflavin; Salicin; D-glucitol; sulfate; Spermidine; Stachyose; Succinate; Sucrose; Thiamin; L-threonine; trimethylamine; Trimethylamine N-oxide; Trehalose; L-tryptophan; L-tyrosine; uracil; Urea; L-valine; Xanthine; aldehydo-D-xylose; Zinc.

Genes: SPAR110_RS07160, SPAR110_RS08005, SPAR110_RS08150, SPAR110_RS08890, SPAR110_RS11010, SPAR110_RS10175, SPAR110_RS08965, SPAR110_RS07500, SPAR110_RS06900, SPAR110_RS08245, SPAR110_RS08755, SPAR110_RS11720, SPAR110_RS07310, SPAR110_RS07095, SPAR110_RS13915, SPAR110_RS07085, SPAR110_RS13910, SPAR110_RS11140, SPAR110_RS08025, SPAR110_RS06685, SPAR110_RS11715, SPAR110_RS04265, SPAR110_RS13770, SPAR110_RS05870, SPAR110_RS07605, SPAR110_RS06440, SPAR110_RS13175, SPAR110_RS07610, SPAR110_RS05825, SPAR110_RS12710, SPAR110_RS13360, SPAR110_RS07670, SPAR110_RS09595, SPAR110_RS07015, SPAR110_RS04255, SPAR110_RS13840, SPAR110_RS09450, SPAR110_RS04400, SPAR110_RS06805, SPAR110_RS13075, SPAR110_RS03540, SPAR110_RS04475, SPAR110_RS04290, SPAR110_RS05235, SPAR110_RS04240, SPAR110_RS10180, SPAR110_RS04470, SPAR110_RS05230, SPAR110_RS11135, SPAR110_RS13245, SPAR110_RS05880, SPAR110_RS04215, SPAR110_RS09305, SPAR110_RS06730, SPAR110_RS10185, SPAR110_RS04230, SPAR110_RS05930, SPAR110_RS09875, SPAR110_RS06100, SPAR110_RS04200, SPAR110_RS04285, SPAR110_RS04175, SPAR110_RS04165, SPAR110_RS13715, SPAR110_RS13290, SPAR110_RS04210, SPAR110_RS08065, SPAR110_RS04590, SPAR110_RS04295, SPAR110_RS09310, SPAR110_RS05250, SPAR110_RS04225, SPAR110_RS12540, SPAR110_RS05225, SPAR110_RS04195, SPAR110_RS04305, SPAR110_RS04170, SPAR110_RS04260, SPAR110_RS09870, SPAR110_RS04245, SPAR110_RS05115, SPAR110_RS10765, SPAR110_RS10590, SPAR110_RS04595, SPAR110_RS04185, SPAR110_RS13355, SPAR110_RS04190, SPAR110_RS09140, SPAR110_RS09110, SPAR110_RS04235, SPAR110_RS04180, SPAR110_RS13960, SPAR110_RS04220, SPAR110_RS10170, SPAR110_RS10615, SPAR110_RS04205, SPAR110_RS04250, SPAR110_RS08055, SPAR110_RS06755, SPAR110_RS10265, SPAR110_RS08895, SPAR110_RS08795, SPAR110_RS08240, SPAR110_RS05745, SPAR110_RS04300, SPAR110_RS08790, SPAR110_RS12865, SPAR110_RS12395